One subsystem of iGD1575_refined_model (diCenzo-GC/Tn-Core), a genome-scale metabolic model of an organism or community that the file does not name: 228 reactions and 399 genes (part 3 of 3).
The model file names no subsystems; reactions are grouped by the subsystem or pathway that their identifiers have in BiGG, VMH, KEGG or MetaCyc, so a group may be only a fragment of its pathway.

129. L-threonine ABC transport
   ATP [cytosol] + H2O [cytosol] + L-Threonine [extracellular space] -> L-Threonine [cytosol] + H+ [cytosol] + ADP [cytosol] + Phosphate [cytosol]
   Genes: smc02118 and smc02119 and smc02120 and smc02121
   Note: PROTEIN_ASSOCIATION:(aapJ and aapQ and aapM and aapP)

130. L-cysteine ABC transport
   ATP [cytosol] + H2O [cytosol] + L-Cysteine [extracellular space] -> H+ [cytosol] + ADP [cytosol] + Phosphate [cytosol] + L-Cysteine [cytosol]
   Genes: smc02118 and smc02119 and smc02120 and smc02121
   Note: PROTEIN_ASSOCIATION:(aapJ and aapQ and aapM and aapP)

131. L-serine ABC transport, EC 3.6.3.21
   ATP [cytosol] + H2O [cytosol] + L-Serine [extracellular space] -> H+ [cytosol] + ADP [cytosol] + Phosphate [cytosol] + L-Serine [cytosol]
   Genes: smc02118 and smc02119 and smc02120 and smc02121
   Note: PROTEIN_ASSOCIATION:(aapJ and aapQ and aapM and aapP)

132. L-glutamine ABC transport, EC 3.6.3.21, 7.4.2.1
   ATP [cytosol] + H2O [cytosol] + L-Glutamine [extracellular space] -> H+ [cytosol] + ADP [cytosol] + Phosphate [cytosol] + L-Glutamine [cytosol]
   Genes: smc02118 and smc02119 and smc02120 and smc02121
   Note: PROTEIN_ASSOCIATION:(aapJ and aapQ and aapM and aapP)

133. L-alanine ABC transport, EC 3.6.3.22
   ATP [cytosol] + H2O [cytosol] + L-Alanine [extracellular space] -> H+ [cytosol] + ADP [cytosol] + L-Alanine [cytosol] + Phosphate [cytosol]
   Genes: smc02118 and smc02119 and smc02120 and smc02121
   Note: PROTEIN_ASSOCIATION:(aapJ and aapQ and aapM and aapP)

134. Pyruvate ABC transport
   ATP [cytosol] + H2O [cytosol] + Pyruvate [extracellular space] -> H+ [cytosol] + ADP [cytosol] + Phosphate [cytosol] + Pyruvate [cytosol]
   Genes: (smb21351 and smb21352 and smb21353) or (smc02772 and smc02773 and smc02774)
   Note: PROTEIN_ASSOCIATION:((dctM and dctQ and dctP) or (smc02772 and smc02773 and smc02774))

135. D-mannose transport via PEP:Pyr PTS (periplasm)
   Phosphoenolpyruvate [cytosol] + D-Mannose [extracellular space] <-> Pyruvate [cytosol] + D-mannose-6-phosphate [cytosol]
   Genes: smc02753
   Note: PROTEIN_ASSOCIATION:smc02753;PROTEIN_CLASS:2.7.1.69

136. trans-4-hydroxy-L-proline ABC transport
   ATP [cytosol] + H2O [cytosol] + trans-4-Hydroxy-L-proline [extracellular space] -> H+ [cytosol] + ADP [cytosol] + Phosphate [cytosol] + trans-4-Hydroxy-L-proline [cytosol]
   Genes: smb20263 and smb20264 and smb20265 and smb20266
   Note: PROTEIN_ASSOCIATION:(smb20263 and smb20264 and smb20265 and smb20266)

137. cis-4-hydroxy-D-proline ABC transport
   ATP [cytosol] + H2O [cytosol] + cis-4-Hydroxy-D-proline [extracellular space] -> H+ [cytosol] + ADP [cytosol] + Phosphate [cytosol] + cis-4-Hydroxy-D-proline [cytosol]
   Genes: smb20263 and smb20264 and smb20265 and smb20266
   Note: PROTEIN_ASSOCIATION:(smb20263 and smb20264 and smb20265 and smb20266)

138. D-fructose ABC transport
   ATP [cytosol] + H2O [cytosol] + D-Fructose [extracellular space] -> H+ [cytosol] + ADP [cytosol] + Phosphate [cytosol] + D-Fructose [cytosol]
   Genes: smc02171 and smc02170 and smc02169
   Note: PROTEIN_ASSOCIATION:(smc02171 and smc02170 and smc02169)

139. Glycerol ABC transport
   ATP [cytosol] + H2O [cytosol] + Glycerol [extracellular space] -> H+ [cytosol] + ADP [cytosol] + Phosphate [cytosol] + Glycerol [cytosol]
   Genes: smc02514 and smc02515 and smc02516 and smc02517 and smc02518 and smc02519
   Note: PROTEIN_ASSOCIATION:(smc02514 and smc02515 and smc02516 and smc02517 and smc02518 and smc02519)

140. L-malate transport via proton symport (2 H) (periplasm)
   2 H+ [extracellular space] + L-Malate [extracellular space] <-> 2 H+ [cytosol] + L-Malate [cytosol]
   Genes: smb20611
   Note: PROTEIN_ASSOCIATION:dctA;PROTEIN_CLASS:2.A.56

141. D-malate transport via proton symport (2 H) (periplasm)
   2 H+ [extracellular space] + D-Malate [extracellular space] <-> 2 H+ [cytosol] + D-Malate [cytosol]
   Genes: smb20611
   Note: PROTEIN_ASSOCIATION:dctA;PROTEIN_CLASS:2.A.56

142. D-mannitol ABC transport
   ATP [cytosol] + H2O [cytosol] + D-Mannitol [extracellular space] -> H+ [cytosol] + ADP [cytosol] + Phosphate [cytosol] + D-Mannitol [cytosol]
   Genes: smc02514 and smc02515 and smc02516 and smc02517 and smc02518 and smc02519
   Note: PROTEIN_ASSOCIATION:(smc02514 and smc02515 and smc02516 and smc02517 and smc02518 and smc02519)

143. D-sorbitol ABC transport
   ATP [cytosol] + H2O [cytosol] + Sorbitol [extracellular space] -> H+ [cytosol] + ADP [cytosol] + Phosphate [cytosol] + Sorbitol [cytosol]
   Genes: smc01624 and smc01625 and smc01626 and smc01627 and smc01628
   Note: PROTEIN_ASSOCIATION:(smc01624 and smc01625 and smc01626 and smc01627 and smc01628)

144. L-fucose ABC transport
   ATP [cytosol] + H2O [cytosol] + L-Fucose [extracellular space] -> H+ [cytosol] + ADP [cytosol] + Phosphate [cytosol] + L-Fucose [cytosol]
   Genes: (smc02774 and smc02773 and smc02772) or (smb21103 and smb21104 and smb21105 and smb21106) or (smb20442 and smb20443 and smb20444) or (sma0197 and sma0198 and sma0199 and sma0203)
   Note: PROTEIN_ASSOCIATION:((smc02774 and smc02773 and smc02772) or (smb21103 and smb21104 and smb21105 and smb21106) or (smb20442 and smb20443 and smb20444) or (sma0197 and sma0198 and sma0199 and sma0203))

145. D-trehalose ABC transport, EC 3.6.3.18
   ATP [cytosol] + H2O [cytosol] + TRHL [extracellular space] -> H+ [cytosol] + ADP [cytosol] + Phosphate [cytosol] + TRHL [cytosol]
   Genes: (smb20325 and smb20326 and smb20327 and smb20328) or (smc03061 and smc03062 and smc03063 and smc03065)
   Note: PROTEIN_ASSOCIATION:((thuE and thuF and thuG and thuK) or (aglE and aglF and aglG and aglK))

146. Palatinose ABC transport
   ATP [cytosol] + H2O [cytosol] + Palatinose [extracellular space] -> H+ [cytosol] + ADP [cytosol] + Phosphate [cytosol] + Palatinose [cytosol]
   Genes: smb20325 and smb20326 and smb20327 and smb20328
   Note: PROTEIN_ASSOCIATION:(thuE and thuF and thuG and thuK)

147. Maltotriose ABC transport, EC 3.6.3.18
   ATP [cytosol] + H2O [cytosol] + Amylotriose [extracellular space] -> H+ [cytosol] + ADP [cytosol] + Phosphate [cytosol] + Amylotriose [cytosol]
   Genes: smb20325 and smb20326 and smb20327 and smb20328
   Note: PROTEIN_ASSOCIATION:(thuE and thuF and thuG and thuK)

148. D-melibiose ABC transport
   ATP [cytosol] + H2O [cytosol] + Melibiose [extracellular space] -> H+ [cytosol] + ADP [cytosol] + Phosphate [cytosol] + Melibiose [cytosol]
   Genes: smb21644 and smb21645 and smb21646 and smb21647
   Note: PROTEIN_ASSOCIATION:(smb21644 and smb21645 and smb21646 and smb21647)

149. Sucrose ABC transport
   ATP [cytosol] + H2O [cytosol] + Sucrose [extracellular space] -> H+ [cytosol] + ADP [cytosol] + Phosphate [cytosol] + Sucrose [cytosol]
   Genes: (smb20325 and smb20326 and smb20327 and smb20328) or (smc03061 and smc03062 and smc03063 and smc03065)
   Note: PROTEIN_ASSOCIATION:((thuE and thuF and thuG and thuK) or (aglE and aglF and aglG and aglK))

150. L-leucine ABC transport, EC 3.6.3.22
   ATP [cytosol] + H2O [cytosol] + L-Leucine [extracellular space] -> H+ [cytosol] + ADP [cytosol] + Phosphate [cytosol] + L-Leucine [cytosol]
   Genes: smc02829 and smc02830 and smc02831 and smc02832
   Note: PROTEIN_ASSOCIATION:(smc02829 and smc02830 and smc02831 and smc02832)

151. D-galactose ABC transport
   ATP [cytosol] + H2O [cytosol] + Galactose [extracellular space] -> H+ [cytosol] + ADP [cytosol] + Phosphate [cytosol] + Galactose [cytosol]
   Genes: (smb20893 and smb20894 and smb20895) or unknown gene
   Note: PROTEIN_ASSOCIATION:((gguB and gguA and chvE) or Unknown)

152. M-inositol ABC transport
   ATP [cytosol] + H2O [cytosol] + L-Inositol [extracellular space] -> H+ [cytosol] + ADP [cytosol] + Phosphate [cytosol] + L-Inositol [cytosol]
   Genes: smb20712 and smb20713 and smb20714
   Note: PROTEIN_ASSOCIATION:(mocB and smb20713 and smb20714)

153. L-asparagine ABC transport, EC 3.6.3.21
   ATP [cytosol] + H2O [cytosol] + L-Asparagine [extracellular space] -> H+ [cytosol] + ADP [cytosol] + Phosphate [cytosol] + L-Asparagine [cytosol]
   Genes: sma0104 and sma0105 and sma0106 and sma0108 and sma0110
   Note: PROTEIN_ASSOCIATION:(sma0104 and sma0105 and sma0106 and sma0108 and sma0110)

154. D-cellobiose ABC transport
   ATP [cytosol] + H2O [cytosol] + CELB [extracellular space] -> H+ [cytosol] + ADP [cytosol] + Phosphate [cytosol] + CELB [cytosol]
   Genes: smc04256 and smc04257 and smc04258 and smc04259
   Note: PROTEIN_ASSOCIATION:(smc04256 and smc04257 and smc04258 and smc04259)

155. D-arabinose ABC transport
   ATP [cytosol] + H2O [cytosol] + D-Arabinose [extracellular space] -> H+ [cytosol] + ADP [cytosol] + Phosphate [cytosol] + D-Arabinose [cytosol]
   Genes: sma0197 and sma0198 and sma0199 and sma0203
   Note: PROTEIN_ASSOCIATION:(sma0197 and sma0198 and sma0199 and sma0203)

156. L-arabinose ABC transport
   ATP [cytosol] + H2O [cytosol] + L-Arabinose [extracellular space] -> H+ [cytosol] + ADP [cytosol] + Phosphate [cytosol] + L-Arabinose [cytosol]
   Genes: smb20893 and smb20894 and smb20895
   Note: PROTEIN_ASSOCIATION:(gguB and gguA and chvE)

157. Uridine ABC transport
   ATP [cytosol] + H2O [cytosol] + Uridine [extracellular space] -> H+ [cytosol] + ADP [cytosol] + Phosphate [cytosol] + Uridine [cytosol]
   Genes: smc01823 and smc01825 and smc01826 and smc01827
   Note: PROTEIN_ASSOCIATION:(smc01823 and smc01825 and smc01826 and smc01827)

158. D-glucosamine ABC transport
   ATP [cytosol] + H2O [cytosol] + GLUM [extracellular space] -> H+ [cytosol] + ADP [cytosol] + Phosphate [cytosol] + GLUM [cytosol]
   Genes: (smb21135 and smb21136 and smb21137 and smb21138) or (smb21216 and smb21219 and smb21220 and smb21221) or unknown gene
   Note: PROTEIN_ASSOCIATION:((smb21135 and smb21136 and smb21137 and smb21138) or (smb21216 and smb21219 and smb21220 and smb21221) or Unknown)

159. D-raffinose ABC transport
   ATP [cytosol] + H2O [cytosol] + Melitose [extracellular space] -> H+ [cytosol] + ADP [cytosol] + Phosphate [cytosol] + Melitose [cytosol]
   Genes: smb21644 and smb21645 and smb21646 and smb21647
   Note: PROTEIN_ASSOCIATION:(smb21644 and smb21645 and smb21646 and smb21647)

160. I-erythritol ABC transport
   ATP [cytosol] + H2O [cytosol] + Phycite [extracellular space] -> H+ [cytosol] + ADP [cytosol] + Phosphate [cytosol] + Phycite [cytosol]
   Genes: smc01624 and smc01625 and smc01626 and smc01627 and smc01628
   Note: PROTEIN_ASSOCIATION:(smc01624 and smc01625 and smc01626 and smc01627 and smc01628)

161. D-tagatose ABC transport
   ATP [cytosol] + H2O [cytosol] + D-Tagatose [extracellular space] -> H+ [cytosol] + ADP [cytosol] + Phosphate [cytosol] + D-Tagatose [cytosol]
   Genes: (sma2305 and sma2307 and sma2309 and sma2311) or (smb21421 and smb21422 and smb21423) or (smb21375 and smb21376 and smb21377)
   Note: PROTEIN_ASSOCIATION:((sma2305 and sma2307 and sma2309 and sma2311) or (smb21421 and smb21422 and smb21423) or (smb21375 and smb21376 and smb21377))

162. Trigonelline ABC transport
   ATP [cytosol] + H2O [cytosol] + Gynesine [extracellular space] -> H+ [cytosol] + ADP [cytosol] + Phosphate [cytosol] + Gynesine [cytosol]
   Genes: sma0799 and sma0800 and sma0802 and sma0803
   Note: PROTEIN_ASSOCIATION:(sma0799 and sma0800 and sma0802 and sma0803)

163. Salicin ABC transport
   ATP [cytosol] + H2O [cytosol] + Salicin [extracellular space] -> H+ [cytosol] + ADP [cytosol] + Phosphate [cytosol] + Salicin [cytosol]
   Genes: smc04256 and smc04257 and smc04258 and smc04259
   Note: PROTEIN_ASSOCIATION:(smc04256 and smc04257 and smc04258 and smc04259)

164. Dulcitol ABC transport
   ATP [cytosol] + H2O [cytosol] + Dulcose [extracellular space] -> H+ [cytosol] + ADP [cytosol] + Phosphate [cytosol] + Dulcose [cytosol]
   Genes: (smc01496 and smc01497 and smc01498 and smc01499) or (smb21375 and smb21376 and smb21377)
   Note: PROTEIN_ASSOCIATION:((smoE and smoF and smoG and smoK) or (smb21375 and smb21376 and smb21377))

165. alpha-D-lactose ABC transport
   ATP [cytosol] + H2O [cytosol] + LACT [extracellular space] -> H+ [cytosol] + ADP [cytosol] + Phosphate [cytosol] + LACT [cytosol]
   Genes: smb21652 and smb21653 and smb21654 and smb20002
   Note: PROTEIN_ASSOCIATION:(lacE and lacF and lacG and lacK1)

166. Lactulose ABC transport
   ATP [cytosol] + H2O [cytosol] + Lactulose [extracellular space] -> H+ [cytosol] + ADP [cytosol] + Phosphate [cytosol] + Lactulose [cytosol]
   Genes: (smb20929 and smb20930 and smb20931) or (smb21652 and smb21653 and smb21654 and smb20002)
   Note: PROTEIN_ASSOCIATION:((smb20929 and smb20930 and smb20931) or (lacE and lacF and lacG and lacK1))

167. Methyl beta-D-galactopyranoside ABC transport
   ATP [cytosol] + H2O [cytosol] + Methyl beta-D-galactoside [extracellular space] -> H+ [cytosol] + ADP [cytosol] + Phosphate [cytosol] + Methyl beta-D-galactoside [cytosol]
   Genes: (smb20929 and smb20930 and smb20931) or (smb21652 and smb21653 and smb21654 and smb20002)
   Note: PROTEIN_ASSOCIATION:((smb20929 and smb20930 and smb20931) or (lacE and lacF and lacG and lacK1))

168. Gentiobiose ABC transport
   ATP [cytosol] + H2O [cytosol] + Gentiobiose [extracellular space] -> H+ [cytosol] + ADP [cytosol] + Phosphate [cytosol] + Gentiobiose [cytosol]
   Genes: smc04256 and smc04257 and smc04258 and smc04259
   Note: PROTEIN_ASSOCIATION:(smc04256 and smc04257 and smc04258 and smc04259)

169. Dextrin ABC transport
   ATP [cytosol] + H2O [cytosol] + Dextrin [extracellular space] -> H+ [cytosol] + ADP [cytosol] + Phosphate [cytosol] + Dextrin [cytosol]
   Genes: smc04393 and smc04394 and smc04395 and smc04396
   Note: PROTEIN_ASSOCIATION:(smc04393 and smc04394 and smc04395 and smc04396)

170. Psicose ABC transport
   ATP [cytosol] + H2O [cytosol] + D-Psicose [extracellular space] -> H+ [cytosol] + ADP [cytosol] + Phosphate [cytosol] + D-Psicose [cytosol]
   Genes: smb20484 and smb20485 and smb20486 and smb20487
   Note: PROTEIN_ASSOCIATION:(SupA and SupB and SupC and SupD)

171. Laminarin transport via diffusion
   Laminarin [extracellular space] -> Laminarin [cytosol]
   Note: PROTEIN_ASSOCIATION:

172. b-Methyl-D-Glucoside transport via diffusion
   b-Methyl-D-Glucoside [extracellular space] -> b-Methyl-D-Glucoside [cytosol]
   Note: PROTEIN_ASSOCIATION:

173. Pectin transport via diffusion
   Pectin [extracellular space] -> Pectin [cytosol]
   Note: PROTEIN_ASSOCIATION:

174. D-arabitol transport via diffusion
   D-Lyxitol [extracellular space] -> D-Lyxitol [cytosol]
   Note: PROTEIN_ASSOCIATION:

175. Stachyose transport via diffusion
   Stachyose [extracellular space] -> Stachyose [cytosol]
   Note: PROTEIN_ASSOCIATION:

176. (R)-3-hydroxybutyric acid transport via diffusion
   (R)-3-Hydroxybutanoate [extracellular space] -> (R)-3-Hydroxybutanoate [cytosol]
   Note: PROTEIN_ASSOCIATION:

177. N-Acetyl-D-mannosamine transport via diffusion
   N-Acetyl-D-mannosamine [extracellular space] -> N-Acetyl-D-mannosamine [cytosol]
   Note: PROTEIN_ASSOCIATION:

178. Acetic Acid transport via diffusion
   Acetate [extracellular space] -> Acetate [cytosol]
   Note: PROTEIN_ASSOCIATION:

179. Formic Acid transport via diffusion
   Formate [extracellular space] -> Formate [cytosol]
   Note: PROTEIN_ASSOCIATION:

180. formate dehydrogenase (quinone-8: 2 protons), EC 1.2.2.1
   3 H+ [cytosol] + Formate [cytosol] + Ubiquinone-8 [cytosol] -> CO2 [cytosol] + 2 H+ [extracellular space] + Ubiquinol-8 [cytosol]
   Genes: sma0002 and sma0005 and sma0007 and sma0009
   Note: PROTEIN_ASSOCIATION:(FdoG and FdoH and FdoI and FdhE);PROTEIN_CLASS:1.2.2.1

181. Acetoacetic Acid transport via diffusion
   Acetoacetate [extracellular space] -> Acetoacetate [cytosol]
   Note: PROTEIN_ASSOCIATION:

182. Glycogen transport via diffusion
   Glycogen [extracellular space] -> Glycogen [cytosol]
   Note: PROTEIN_ASSOCIATION:

183. L-Lactic Acid transport via diffusion
   L-Lactate [extracellular space] -> L-Lactate [cytosol]
   Note: PROTEIN_ASSOCIATION:

184. Adenosine transport via diffusion
   Adenosine [extracellular space] -> Adenosine [cytosol]
   Note: PROTEIN_ASSOCIATION:

185. gamma-Amino Butyric Acid transport via diffusion
   GABA [extracellular space] -> GABA [cytosol]
   Note: PROTEIN_ASSOCIATION:

186. N-Acetyl-D-Glucosamine transport via diffusion
   N-Acetyl-D-glucosamine [extracellular space] -> N-Acetyl-D-glucosamine [cytosol]
   Note: PROTEIN_ASSOCIATION:

187. 2-Aminoethanol transport via diffusion
   Aminoethanol [extracellular space] -> Aminoethanol [cytosol]
   Note: PROTEIN_ASSOCIATION:

188. Xanthosine transport via diffusion
   Xanthosine [extracellular space] -> Xanthosine [cytosol]
   Note: PROTEIN_ASSOCIATION:

189. Thymine transport via diffusion
   Thymine [extracellular space] -> Thymine [cytosol]
   Note: PROTEIN_ASSOCIATION:

190. L-Pyroglutamic Acid transport via diffusion
   5-Oxoproline [extracellular space] -> 5-Oxoproline [cytosol]
   Note: PROTEIN_ASSOCIATION:

191. Formamide transport via diffusion
   Formamide [extracellular space] -> Formamide [cytosol]
   Note: PROTEIN_ASSOCIATION:

192. Cytidine transport via diffusion
   Cytidine [extracellular space] -> Cytidine [cytosol]
   Note: PROTEIN_ASSOCIATION:

193. Guanosine transport via diffusion
   Guanosine [extracellular space] -> Guanosine [cytosol]
   Note: PROTEIN_ASSOCIATION:

194. Adenine transport via diffusion
   Adenine [extracellular space] -> Adenine [cytosol]
   Note: PROTEIN_ASSOCIATION:

195. D-glutamic acid transport via diffusion
   D-Glutamate [extracellular space] -> D-Glutamate [cytosol]
   Note: PROTEIN_ASSOCIATION:

196. Methylamine transport via diffusion
   Methanamine [extracellular space] -> Methanamine [cytosol]
   Note: PROTEIN_ASSOCIATION:

197. Guanine transport via diffusion
   Guanine [extracellular space] -> Guanine [cytosol]
   Note: PROTEIN_ASSOCIATION:

198. Biuret transport via diffusion
   Biuret [extracellular space] -> Biuret [cytosol]
   Note: PROTEIN_ASSOCIATION:

199. Tyramine transport via diffusion
   Tyramine [extracellular space] -> Tyramine [cytosol]
   Note: PROTEIN_ASSOCIATION:

200. Thymidine transport via diffusion
   Thymidine [extracellular space] -> Thymidine [cytosol]
   Note: PROTEIN_ASSOCIATION:

201. Inosine transport via diffusion
   Inosine [extracellular space] -> Inosine [cytosol]
   Note: PROTEIN_ASSOCIATION:

202. Urate transport via diffusion
   Urate [extracellular space] -> Urate [cytosol]
   Note: PROTEIN_ASSOCIATION:

203. Histamine transport via diffusion
   Histamine [extracellular space] -> Histamine [cytosol]
   Note: PROTEIN_ASSOCIATION:

204. D-aspartic acid transport via diffusion
   D-Aspartate [extracellular space] -> D-Aspartate [cytosol]
   Note: PROTEIN_ASSOCIATION:

205. 5-Aminovaleric acid transport via diffusion
   5-Aminopentanoate [extracellular space] -> 5-Aminopentanoate [cytosol]
   Note: PROTEIN_ASSOCIATION:

206. D-lysine transport via diffusion
   D-Lysine [extracellular space] -> D-Lysine [cytosol]
   Note: PROTEIN_ASSOCIATION:

207. Ethylamine transport via diffusion
   Ethylamine [extracellular space] -> Ethylamine [cytosol]
   Note: PROTEIN_ASSOCIATION:

208. N-Acetyl-D-Galactosamine transport via diffusion
   N-Acetyl-D-chondrosamine [extracellular space] -> N-Acetyl-D-chondrosamine [cytosol]
   Note: PROTEIN_ASSOCIATION:

209. 6-Aminocaproic acid transport via diffusion
   Epsilcapramine [extracellular space] -> Epsilcapramine [cytosol]
   Note: PROTEIN_ASSOCIATION:

210. Mannosamine transport via diffusion
   D-Mannosamine [extracellular space] -> D-Mannosamine [cytosol]
   Note: PROTEIN_ASSOCIATION:

211. Phenylethylamine transport via diffusion
   Phenethylamine [extracellular space] -> Phenethylamine [cytosol]
   Note: PROTEIN_ASSOCIATION:

212. Acetamide transport via diffusion
   Acetamide [extracellular space] -> Acetamide [cytosol]
   Note: PROTEIN_ASSOCIATION:

213. Methane transport via diffusion
   Methane [extracellular space] <-> Methane [cytosol]
   Note: PROTEIN_ASSOCIATION:

214. ZN2t4
   H+ [extracellular space] + K+ [extracellular space] + Zn2+ [cytosol] <-> H+ [cytosol] + K+ [cytosol] + Zn2+ [extracellular space]
   Genes: smc04167
   Note: PROTEIN_ASSOCIATION:smc04167

215. Zinc-ABC transport, EC 3.A.1.15.-, 7.2.2.s
   ATP [cytosol] + H2O [cytosol] + Zn2+ [extracellular space] -> H+ [cytosol] + ADP [cytosol] + Phosphate [cytosol] + Zn2+ [cytosol]
   Genes: smc04244 and smc04245 and smc04243
   Note: PROTEIN_ASSOCIATION:(znuC and znuA and znuB);PROTEIN_CLASS:TC-3.A.1.15

216. LYSt3r
   H+ [extracellular space] + L-Lysine [cytosol] <-> H+ [cytosol] + L-Lysine [extracellular space]
   Genes: smc01425
   Note: PROTEIN_ASSOCIATION:smc01425

217. L-lysine ABC transport, EC 3.6.3.21
   ATP [cytosol] + H2O [cytosol] + L-Lysine [extracellular space] -> H+ [cytosol] + ADP [cytosol] + Phosphate [cytosol] + L-Lysine [cytosol]
   Genes: sma0104 and sma0105 and sma0106 and sma0108 and sma0110
   Note: PROTEIN_ASSOCIATION:(sma0104 and sma0105 and sma0106 and sma0108 and sma0110)

218. Manganese-ABC transport, EC 3.6.3.35, 3.A.1.15.-, 7.2.2.c
   ATP [cytosol] + H2O [cytosol] + Mn2+ [extracellular space] -> H+ [cytosol] + ADP [cytosol] + Phosphate [cytosol] + Mn2+ [cytosol]
   Genes: smc02508 and smc02507 and smc02509 and smc02506
   Note: PROTEIN_ASSOCIATION:(sitB and sitC and sitA and sitD);PROTEIN_CLASS:3.A.1.15

219. manganese (Mn+2) transport out via proton antiport (periplasm)
   H+ [extracellular space] + Mn2+ [cytosol] <-> H+ [cytosol] + Mn2+ [extracellular space]
   Genes: smc02724
   Note: PROTEIN_ASSOCIATION:smc02724

220. manganese transport in via proton symport, EC 2.A.55.-.-
   H+ [extracellular space] + Mn2+ [extracellular space] -> H+ [cytosol] + Mn2+ [cytosol]
   Genes: sma1115
   Note: PROTEIN_ASSOCIATION:sma1115;PROTEIN_CLASS:2.A.55

221. D-Ribose ABC transport, EC 3.6.3.17
   ATP [cytosol] + H2O [cytosol] + D-Ribose [extracellular space] -> H+ [cytosol] + ADP [cytosol] + Phosphate [cytosol] + D-Ribose [cytosol]
   Genes: (smb20316 or smb21345 or smb20349) and (sma1421 or smb20017 or smb20507 or sma1998 or smb20855 or smb21344 or smb20718 or sma0270 or smb20351 or smb20503 or smb20673) and (smb20486 or smb20719 or smc02452 or smb20352 or sma0198 or smc02031 or sma1424 or smc03814 or sma0271 or smb20318 or smb20125 or sma1996 or smb20903 or smb20315 or smb20672 or smb20854 or smc02019 or smb20621 or smb20929 or smb21342)
   Note: PROTEIN_ASSOCIATION:((smb20316 or smb21345 or smb20349) and (sma1421 or smb20017 or araG or sma1998 or smb20855 or smb21344 or smb20718 or sma0270 or smb20351 or smb20503 or smb20673) and (smb20486 or smb20719 or smc02452 or smb20352 or sma0198 or smc02031 or sma1424 or smc03814 or sma0271 or smb20318 or smb20125 or sma1996 or smb20903 or smb20315 or smb20672 or smb20854 or smc02019 or smb20621 or smb20929 or smb21342));PROTEIN_CLASS:3.A.1.2

222. D-ribose transport out via ABC system, EC 3.A.1.2.-
   ATP [cytosol] + H2O [cytosol] + D-Ribose [cytosol] -> H+ [cytosol] + ADP [cytosol] + Phosphate [cytosol] + D-Ribose [extracellular space]
   Genes: (smb20316 or smb21345 or smb20349) and (sma1421 or smb20017 or smb20507 or sma1998 or smb20855 or smb21344 or smb20718 or sma0270 or smb20351 or smb20503 or smb20673) and (smb20486 or smb20719 or smc02452 or smb20352 or sma0198 or smc02031 or sma1424 or smc03814 or sma0271 or smb20318 or smb20125 or sma1996 or smb20903 or smb20315 or smb20672 or smb20854 or smc02019 or smb20621 or smb20929 or smb21342)
   Note: PROTEIN_ASSOCIATION:((smb20316 or smb21345 or smb20349) and (sma1421 or smb20017 or araG or sma1998 or smb20855 or smb21344 or smb20718 or sma0270 or smb20351 or smb20503 or smb20673) and (smb20486 or smb20719 or smc02452 or smb20352 or sma0198 or smc02031 or sma1424 or smc03814 or sma0271 or smb20318 or smb20125 or sma1996 or smb20903 or smb20315 or smb20672 or smb20854 or smc02019 or smb20621 or smb20929 or smb21342));PROTEIN_CLASS:3.A.1.2

223. arginine/ornithine antiporter
   Ornithine [cytosol] + L-Arginine [extracellular space] <-> L-Arginine [cytosol] + Ornithine [extracellular space]
   Genes: sma1667 or sma1668
   Note: PROTEIN_ASSOCIATION:(arcD1 or arcD2)

224. L-ornithine ABC transport, EC 3.6.3.21
   ATP [cytosol] + H2O [cytosol] + Ornithine [extracellular space] -> H+ [cytosol] + ADP [cytosol] + Phosphate [cytosol] + Ornithine [cytosol]
   Genes: smc02118 and smc02119 and smc02120 and smc02121
   Note: PROTEIN_ASSOCIATION:(aapJ and aapQ and aapM and aapP)

225. Copper transport via ABC system
   ATP [cytosol] + H2O [cytosol] + Cu2+ [extracellular space] -> H+ [cytosol] + ADP [cytosol] + Phosphate [cytosol] + Cu2+ [cytosol]
   Genes: sma0621 or sma0771 or sma1163
   Note: PROTEIN_ASSOCIATION:(fixI2 or sma0771 or sma1163)

226. Copper export via ATPase, EC 3.6.3.-, 3.6.3.4, 3.A.3.-.-
   ATP [cytosol] + H2O [cytosol] + Cu2+ [cytosol] -> H+ [cytosol] + ADP [cytosol] + Phosphate [cytosol] + Cu2+ [extracellular space]
   Genes: sma0621 or sma0771 or sma1163
   Note: PROTEIN_ASSOCIATION:(fixI2 or sma0771 or sma1163);PROTEIN_CLASS:3.A.3

227. cobalt transport in/out via permease (no H+)
   Co2+ [cytosol] <-> Co2+ [extracellular space]
   Genes: smc00874 or smc00399
   Note: PROTEIN_ASSOCIATION:(corA2 or corA1)

228. Cobalt ABC transport
   ATP [cytosol] + H2O [cytosol] + Co2+ [extracellular space] -> H+ [cytosol] + ADP [cytosol] + Phosphate [cytosol] + Co2+ [cytosol]
   Genes: smb20056 and smb20057 and smb20058
   Note: PROTEIN_ASSOCIATION:(CbtJ and CbtK and CbtL)

Subsystem: Transport